Lactobacillus plantarum strain Nizo2891 (Tjmoutinho/Lactobacillus): Fatty acid biosynthesis
Organism: Lactiplantibacillus plantarum
18 reactions and 6 genes.
The model file names no subsystems; reactions are grouped by the subsystem or pathway that their identifiers have in BiGG, VMH, KEGG or MetaCyc, so a group may be only a fragment of its pathway.

- NADH + 2 H+ + (2E)-Dodecenoyl-[acp] => NAD + Dodecanoyl-ACP in the cytosol. Dodecanoyl-[acyl-carrier protein]:malonyl-CoA C-acyltransferase(decarboxylating, oxoacyl- and enoyl-reducing) (EC 1.3.1.9, 2.3.1.86), encoded by 1590_._220_._peg_._265.
- Dodecanoyl-ACP + Malonyl-acyl-carrierprotein- => CO2 + 3-oxotetradecanoyl-acp + ACP in the cytosol. dodecanoyl-[acyl-carrier-protein]:malonyl-[acyl-carrier-protein] C-acyltransferase (decarboxylating) (EC 2.3.1.179, 2.3.1.180, 2.3.1.41), encoded by (1590_._220_._peg_._275 or 1590_._220_._peg_._625) and 1590_._220_._peg_._271.
- CoA + H+ + hexadecanoyl-acp <=> Palmitoyl-CoA + ACP in the cytosol. [Acyl-carrier-protein] acetyltransferase, encoded by 1590_._220_._peg_._1752 or 1590_._220_._peg_._273.
- H+ + Malonyl-CoA + ACP <=> CoA + Malonyl-acyl-carrierprotein- in the cytosol. Malonyl-CoA:[acyl-carrier-protein] S-malonyltransferase (EC 2.3.1.39, 2.3.1.85, 2.3.1.86), encoded by 1590_._220_._peg_._1752 or 1590_._220_._peg_._273.
- Butyryl-ACP + Malonyl-acyl-carrierprotein- => CO2 + 3-Oxohexanoyl-[acp] + ACP in the cytosol. butyryl-[acyl-carrier protein]:malonyl-[acyl-carrier-protein] C-acyltransferase (decarboxylating) (EC 2.3.1.179, 2.3.1.180, 2.3.1.41), encoded by (1590_._220_._peg_._275 or 1590_._220_._peg_._625) and 1590_._220_._peg_._271.
- Acetyl-CoA + ACP <=> CoA + Acetyl-ACP in the cytosol. acetyl-CoA:[acyl-carrier-protein] S-acetyltransferase (EC 2.3.1.179, 2.3.1.180, 2.3.1.38), encoded by (1590_._220_._peg_._275 or 1590_._220_._peg_._625) and 1590_._220_._peg_._271.
- Malonyl-acyl-carrierprotein- + Acetyl-ACP => CO2 + Acetoacetyl-ACP + ACP in the cytosol. Acyl-[acyl-carrier-protein]:malonyl-[acyl-carrier-protein] C-acyltransferase (decarboxylating) (EC 2.3.1.179, 2.3.1.180, 2.3.1.41), encoded by (1590_._220_._peg_._275 or 1590_._220_._peg_._625) and 1590_._220_._peg_._271.
- H+ + Hexanoyl-ACP + Malonyl-acyl-carrierprotein- => CO2 + 3-oxooctanoyl-acp + ACP in the cytosol. hexanoyl-[acyl-carrier protein]:malonyl-[acyl-carrier-protein] C-acyltransferase (decarboxylating) (EC 2.3.1.179, 2.3.1.180, 2.3.1.41), encoded by (1590_._220_._peg_._275 or 1590_._220_._peg_._625) and 1590_._220_._peg_._271.
- Decanoyl-ACP + Malonyl-acyl-carrierprotein- => CO2 + 3-oxododecanoyl-acp + ACP in the cytosol. Decanoyl-[acyl-carrier protein]:malonyl-[acyl-carrier-protein] C-acyltransferase (decarboxylating) (EC 2.3.1.179, 2.3.1.180, 2.3.1.41), encoded by (1590_._220_._peg_._275 or 1590_._220_._peg_._625) and 1590_._220_._peg_._271.
- Myristoyl-ACP + Malonyl-acyl-carrierprotein- => CO2 + 3-oxohexadecanoyl-acp + ACP in the cytosol. Tetradecanoyl-[acyl-carrier protein]:malonyl-[acyl-carrier-protein] C-acyltransferase (decarboxylating) (EC 2.3.1.179, 2.3.1.180, 2.3.1.41), encoded by (1590_._220_._peg_._275 or 1590_._220_._peg_._625) and 1590_._220_._peg_._271.
- Octanoyl-ACP + Malonyl-acyl-carrierprotein- => CO2 + 3-oxodecanoyl-acp + ACP in the cytosol. Octanoyl-[acyl-carrier protein]:malonyl-[acyl-carrier-protein] C-acyltransferase (decarboxylating) (EC 2.3.1.179, 2.3.1.180, 2.3.1.41), encoded by (1590_._220_._peg_._275 or 1590_._220_._peg_._625) and 1590_._220_._peg_._271.
- NADH + 2 H+ + (2E)-Decenoyl-[acp] => NAD + Decanoyl-ACP in the cytosol. Decanoyl-[acyl-carrier protein]:malonyl-CoA C-acyltransferase(decarboxylating, oxoacyl- and enoyl-reducing) (EC 1.3.1.9, 2.3.1.86), encoded by 1590_._220_._peg_._265.
- NADH + 2 H+ + But-2-enoyl-[acyl-carrier protein] => NAD + Butyryl-ACP in the cytosol. Butyryl-[acyl-carrier protein]:malonyl-CoA C-acyltransferase(decarboxylating, oxoacyl- and enoyl-reducing) (EC 1.3.1.9, 2.3.1.86), encoded by 1590_._220_._peg_._265.
- NADH + H+ + (2E)-Octadecenoyl-[acp] <=> NAD + Stearoyl-[acyl-carrier protein] in the cytosol. rxn07579 (EC 1.3.1.-, 1.3.1.9), encoded by 1590_._220_._peg_._265.
- NADH + H+ + (2E)-Octenoyl-[acp] => NAD + Octanoyl-ACP in the cytosol. Octanoyl-[acyl-carrier protein]:malonyl-CoA C-acyltransferase(decarboxylating, oxoacyl- and enoyl-reducing) (EC 1.3.1.9, 2.3.1.86), encoded by 1590_._220_._peg_._265.
- NADH + H+ + (2E)-Hexadecenoyl-[acp] => NAD + hexadecanoyl-acp in the cytosol. Hexadecanoyl-[acyl-carrier protein]:malonyl-CoA C-acyltransferase(decarboxylating, oxoacyl- and enoyl-reducing) (EC 1.3.1.9, 2.3.1.86), encoded by 1590_._220_._peg_._265.
- NADH + 2 H+ + (2E)-Tetradecenoyl-[acp] => NAD + Myristoyl-ACP in the cytosol. Tetradecanoyl-[acyl-carrier protein]:malonyl-CoA C-acyltransferase(decarboxylating, oxoacyl- and enoyl-reducing) (EC 1.3.1.9, 2.3.1.86), encoded by 1590_._220_._peg_._265.
- NADH + H+ + (2E)-Hexenoyl-[acp] => NAD + Hexanoyl-ACP in the cytosol. Hexanoyl-[acyl-carrier protein]:malonyl-CoA C-acyltransferase(decarboxylating, oxoacyl- and enoyl-reducing) (EC 1.3.1.9, 2.3.1.86), encoded by 1590_._220_._peg_._265.

Genes: 1590_._220_._peg_._275, 1590_._220_._peg_._625, 1590_._220_._peg_._271, 1590_._220_._peg_._265, 1590_._220_._peg_._1752, 1590_._220_._peg_._273